AUG15_reduced_model_CF_WT_P4_Bio143 (LewisLabUCSD/iCHO3K): TRANSPORT, EXTRACELLULAR (part 6 of 6)
Organism: an organism or community that the file does not name
861 reactions and 196 genes.

reaction | equation | compartment | EC | gene rule | PMID
Export Mediated by ATP Binding Cassette (ABC) Transporters | atp c10h12n5o13p3 [cytosol] + h2o [cytosol] + sphingosine 1-phosphate [cytosol] => H+ [cytosol] + phosphate [cytosol] + adp c10h12n5o10p2 [cytosol] + sphingosine 1-phosphate [extracellular space] | several | - | Abcc1 or Abca1 | -
sphingosine-1-phosphate transport | sphingosine 1-phosphate [cytosol] <=> sphingosine 1-phosphate [extracellular space] | several | - | Spns1 or Spns2 or Spns3 | -
SPMTDe transport | spermidine [extracellular space] <=> spermidine [cytosol] | several | - | - | -
absorption for spermine across the basolateral side | spermine c10h30n4 [extracellular space] <=> spermine c10h30n4 [cytosol] | several | - | Slc22a1 | -
triacylglycerol transport | triglyceride [extracellular space] <=> triglyceride [cytosol] | several | - | - | -
transport of taurine into the intestinal cells by beta transport system | taurine c2h7no3s [extracellular space] + 2 sodium [extracellular space] + chloride [extracellular space] => 2 sodium [cytosol] + chloride [cytosol] + taurine c2h7no3s [cytosol] | several | - | Slc6a6 | -
taurine transport (sodium symport) (2:1) | taurine c2h7no3s [extracellular space] + 2 sodium [extracellular space] <=> 2 sodium [cytosol] + taurine c2h7no3s [cytosol] | several | - | Slc6a6 | -
thymidine transport in via sodium symport | sodium [extracellular space] + thymidine c10h14n2o5 [extracellular space] => sodium [cytosol] + thymidine c10h14n2o5 [cytosol] | several | - | LOC100751684 or Slc28a2 or LOC100758335 | -
thymd transport | thymidine c10h14n2o5 [extracellular space] <=> thymidine c10h14n2o5 [cytosol] | several | - | Slc29a2 or LOC100754792 | -
Thiamine transport in via proton antiport | H+ [cytosol] + thiamin [extracellular space] <=> H+ [extracellular space] + thiamin [cytosol] | several | - | LOC100757463 or Slc19a2 | -
thymine reversible transport via facilated diffusion | thymine c5h6n2o2 [extracellular space] <=> thymine c5h6n2o2 [cytosol] | several | - | Slc29a2 or LOC100754792 | -
thiosulfate transport via sodium symport | 3 sodium [extracellular space] + thiosulfate [extracellular space] <=> 3 sodium [cytosol] + thiosulfate [cytosol] | several | - | Slc13a1 | -
uracil transport via facilated diffusion | uracil [extracellular space] <=> uracil [cytosol] | several | - | Slc29a2 or LOC100754792 | -
Urea transport via facilitate diffusion | urea ch4n2o [extracellular space] <=> urea ch4n2o [cytosol] | several | - | LOC100773795 or LOC100774089 or Slc5a5 or Slc5a1 or Aqp8 or Aqp9 or Aqp10 or Aqp7 or Aqp3 or LOC113833667 | -
urea, water cotransport | h2o [extracellular space] + urea ch4n2o [extracellular space] <=> h2o [cytosol] + urea ch4n2o [cytosol] | several | - | Slc5a1 | -
uridine facilated transport in cytosol | uridine [extracellular space] <=> uridine [cytosol] | several | - | Slc29a2 or LOC100754792 | -
uridine transport in via sodium symport (1:2) | 2 sodium [extracellular space] + uridine [extracellular space] => 2 sodium [cytosol] + uridine [cytosol] | several | - | LOC100758335 | -
Transport of 5Beta-Cholestane-3Alpha, 7Alpha, 26-Triol, Active Transport | atp c10h12n5o13p3 [cytosol] + h2o [cytosol] + 3alpha,7alpha,26-trihydroxy-5beta-cholestane [cytosol] => H+ [cytosol] + phosphate [cytosol] + adp c10h12n5o10p2 [cytosol] + 5beta-cholestane-3alpha,7alpha,26-triol [extracellular space] | several | - | Abcb11 or Abcc3 or Abcc2 | -
cholesterol ester transporter | cholesterol ester [extracellular space] <=> cholesterol ester [cytosol] | several | - | - | -
ApoA1 vesicular transport | apoa1 [cytosol] <=> apoa1 [extracellular space] | several | - | - | -
ATP-binding Cassette (ABC) TCDB:3.A.1.208.9 | h2o [endoplasmic reticulum] + atp c10h12n5o13p3 [endoplasmic reticulum] + bilirubin beta-diglucuronide [endoplasmic reticulum] => H+ [endoplasmic reticulum] + adp c10h12n5o10p2 [endoplasmic reticulum] + phosphate [endoplasmic reticulum] + bilirubin beta-diglucuronide [extracellular space] | several | - | Abcc3 | -
FAD trandport (Facilitated diffusion) | FAD [extracellular space] <=> FAD [cytosol] | several | - | - | -
Facilitated diffusion | Uridine 5'-triphosphate [cytosol] <=> Uridine 5'-triphosphate [extracellular space] | several | - | - | -
Tcdb:2.A.47.1.9 Tcdb:2.A.29.7.2 | sodium [extracellular space] + citrate [extracellular space] => citrate [cytosol] + sodium [cytosol] | several | - | Slc25a1 or Slc13a5 | -
ATP-binding Cassette (ABC) TCDB:3.A.1.211.1 | atp c10h12n5o13p3 [cytosol] + h2o [cytosol] + arachidonic acid [cytosol] => H+ [cytosol] + phosphate [cytosol] + adp c10h12n5o10p2 [cytosol] + arachidonic acid [extracellular space] | several | - | Abca1 | -
Arachidonate (N-C18:1) Transport by FATP | atp c10h12n5o13p3 [cytosol] + CoA [cytosol] + arachidonic acid [extracellular space] => amp c10h12n5o7p [cytosol] + diphosphate [cytosol] + c20:4-coa [cytosol] | several | - | Slc27a1 or Slc27a4 or Cd36 | -
ATP-binding Cassette (ABC) TCDB:3.A.1.211.1 | atp c10h12n5o13p3 [cytosol] + h2o [cytosol] + Linoleic Acid [cytosol] => H+ [cytosol] + phosphate [cytosol] + adp c10h12n5o10p2 [cytosol] + Linoleic Acid [extracellular space] | several | - | Abca1 | -
ATP-binding Cassette (ABC) TCDB:3.A.1.208.15 | atp c10h12n5o13p3 [cytosol] + h2o [cytosol] + reduced glutathione [cytosol] => H+ [cytosol] + phosphate [cytosol] + adp c10h12n5o10p2 [cytosol] + reduced glutathione [extracellular space] | several | - | Abcc5 | -
ATP-binding Cassette (ABC) TCDB:3.A.1.208.15 | atp c10h12n5o13p3 [cytosol] + h2o [cytosol] + glutathionyl-leuc4 [cytosol] => H+ [cytosol] + phosphate [cytosol] + adp c10h12n5o10p2 [cytosol] + glutathionyl-leuc4 [extracellular space] | several | - | Abcc5 | -
ATP-binding Cassette (ABC) TCDB:3.A.1.208.15 | atp c10h12n5o13p3 [cytosol] + h2o [cytosol] + s-glutathionyl-2-4-dinitrobenzene [cytosol] => H+ [cytosol] + phosphate [cytosol] + adp c10h12n5o10p2 [cytosol] + s-glutathionyl-2-4-dinitrobenzene [extracellular space] | several | - | Abcc5 | -
ATP-binding Cassette (ABC) TCDB:3.A.1.208.15 | atp c10h12n5o13p3 [cytosol] + h2o [cytosol] + s-glutathionyl-ethacrynic-acid [cytosol] => H+ [cytosol] + phosphate [cytosol] + adp c10h12n5o10p2 [cytosol] + s-glutathionyl-ethacrynic-acid [extracellular space] | several | - | Abcc5 | -
ATP-binding Cassette (ABC) TCDB:3.A.1.208.7 | atp c10h12n5o13p3 [cytosol] + h2o [cytosol] + urate c5h4n4o3 [cytosol] => H+ [cytosol] + phosphate [cytosol] + adp c10h12n5o10p2 [cytosol] + urate c5h4n4o3 [extracellular space] | several | - | Abcc4 | -
Neurotransmitter:Sodium Symporter (Nss) Tcdb:2.A.22.3.3 | taurine c2h7no3s [extracellular space] + sodium [extracellular space] + chloride [extracellular space] => sodium [cytosol] + chloride [cytosol] + taurine c2h7no3s [cytosol] | several | - | Slc6a6 | -
Formation of Glycerol-3-Phosphate | glycerol 2-phosphate <=> glycerol 3-phosphate | cytosol | - | - | -
HMR 8023 | peptidyl-l-lysine [cytosol] <=> peptidyl-l-lysine [extracellular space] | several | - | - | -
Fumarate transport via diffusion (reversible) | fumarate [extracellular space] <=> fumarate [cytosol] | several | - | - | -
Transport of Trans-Delta-2-Heptadecanoic Acid, Extracellular | atp c10h12n5o13p3 [cytosol] + h2o [cytosol] + trans-delta-2-heptadecanoic acid [cytosol] => H+ [cytosol] + phosphate [cytosol] + adp c10h12n5o10p2 [cytosol] + trans-delta-2-heptadecanoic acid [extracellular space] | several | - | - | -
12-Dehydrocholic acid ABC bile acid transporter | atp c10h12n5o13p3 [cytosol] + h2o [cytosol] + 12-dehydrocholic acid; 12-oxodeoxycholic acid; 12oxo-3alpha,7alpha-dihydroxy-5beta-cholan-24-oic acid [cytosol] => H+ [cytosol] + phosphate [cytosol] + adp c10h12n5o10p2 [cytosol] + 12-dehydrocholic acid; 12-oxodeoxycholic acid; 12oxo-3alpha,7alpha-dihydroxy-5beta-cholan-24-oic acid [extracellular space] | several | - | Abcc3 or Abcb11 or Abcc2 or Abcc4 | -
12-Dehydrocholic acid transport via sodium cotransport | 12-dehydrocholic acid; 12-oxodeoxycholic acid; 12oxo-3alpha,7alpha-dihydroxy-5beta-cholan-24-oic acid [extracellular space] + 2 sodium [extracellular space] => 12-dehydrocholic acid; 12-oxodeoxycholic acid; 12oxo-3alpha,7alpha-dihydroxy-5beta-cholan-24-oic acid [cytosol] + 2 sodium [cytosol] | several | - | Slc10a1 or Slc10a2 | -
3-Dehydrochenodeoxycholic acid ABC bile acid transporter | atp c10h12n5o13p3 [cytosol] + h2o [cytosol] + 3-dehydrochenodeoxychollyc acid; 7oxo-3alpha-hydroxy-5beta-cholan-24-oic acid [cytosol] => H+ [cytosol] + phosphate [cytosol] + adp c10h12n5o10p2 [cytosol] + 3-dehydrochenodeoxychollyc acid; 7oxo-3alpha-hydroxy-5beta-cholan-24-oic acid [extracellular space] | several | - | Abcc3 or Abcb11 or Abcc2 or Abcc4 | -
3-Dehydrochenodeoxycholic acid transport via sodium cotransport | 2 sodium [extracellular space] + 3-dehydrochenodeoxychollyc acid; 7oxo-3alpha-hydroxy-5beta-cholan-24-oic acid [extracellular space] => 2 sodium [cytosol] + 3-dehydrochenodeoxychollyc acid; 7oxo-3alpha-hydroxy-5beta-cholan-24-oic acid [cytosol] | several | - | Slc10a1 or Slc10a2 | -
3-Dehydrocholic acid  ABC bile acid transporter | atp c10h12n5o13p3 [cytosol] + h2o [cytosol] + 3-dehydrocholic acid; 3oxo-7alpha,12alpha-dihydroxy-5beta-cholan-24-oic acid [cytosol] => H+ [cytosol] + phosphate [cytosol] + adp c10h12n5o10p2 [cytosol] + 3-dehydrocholic acid; 3oxo-7alpha,12alpha-dihydroxy-5beta-cholan-24-oic acid [extracellular space] | several | - | Abcc3 or Abcb11 or Abcc2 or Abcc4 | -
3-Dehydrocholic acid  transport via sodium cotransport | 2 sodium [extracellular space] + 3-dehydrocholic acid; 3oxo-7alpha,12alpha-dihydroxy-5beta-cholan-24-oic acid [extracellular space] => 2 sodium [cytosol] + 3-dehydrocholic acid; 3oxo-7alpha,12alpha-dihydroxy-5beta-cholan-24-oic acid [cytosol] | several | - | Slc10a1 or Slc10a2 | -
7-Dehydrochenodeoxycholic acid ABC bile acid transporter | atp c10h12n5o13p3 [cytosol] + h2o [cytosol] + 7-dehydrochenodeoxycholic acid; 7oxo-3alpha-hydroxy-5beta-cholan-24-oic acid [cytosol] => H+ [cytosol] + phosphate [cytosol] + adp c10h12n5o10p2 [cytosol] + 7-dehydrochenodeoxycholic acid; 7oxo-3alpha-hydroxy-5beta-cholan-24-oic acid [extracellular space] | several | - | Abcc3 or Abcb11 or Abcc2 or Abcc4 | -
7-Dehydrochenodeoxycholic acid transport via sodium cotransport | 2 sodium [extracellular space] + 7-dehydrochenodeoxycholic acid; 7oxo-3alpha-hydroxy-5beta-cholan-24-oic acid [extracellular space] => 2 sodium [cytosol] + 7-dehydrochenodeoxycholic acid; 7oxo-3alpha-hydroxy-5beta-cholan-24-oic acid [cytosol] | several | - | Slc10a1 or Slc10a2 | -
7-Dehydrocholic acid ABC bile acid transporter | atp c10h12n5o13p3 [cytosol] + h2o [cytosol] + 7-dehydrocholic acid; 7-oxodeoxycholic acid; 7oxo-3alpha,12alpha-dihydroxy-5beta-cholan-24-oic acid [cytosol] => H+ [cytosol] + phosphate [cytosol] + adp c10h12n5o10p2 [cytosol] + 7-dehydrocholic acid; 7-oxodeoxycholic acid; 7oxo-3alpha,12alpha-dihydroxy-5beta-cholan-24-oic acid [extracellular space] | several | - | Abcc3 or Abcb11 or Abcc2 or Abcc4 | -
7-Dehydrocholic acid transport via sodium cotransport | 2 sodium [extracellular space] + 7-dehydrocholic acid; 7-oxodeoxycholic acid; 7oxo-3alpha,12alpha-dihydroxy-5beta-cholan-24-oic acid [extracellular space] => 2 sodium [cytosol] + 7-dehydrocholic acid; 7-oxodeoxycholic acid; 7oxo-3alpha,12alpha-dihydroxy-5beta-cholan-24-oic acid [cytosol] | several | - | Slc10a1 or Slc10a2 | -
calcium (Ca+2) transport out via proton antiport (periplasm) | H+ [extracellular space] + calcium [cytosol] => H+ [cytosol] + calcium [extracellular space] | several | - | Letm1 | -
Na+/Ca2+-NH4+ exchange | ammonium [extracellular space] + 4 sodium [cytosol] + calcium [extracellular space] <=> ammonium [cytosol] + 4 sodium [extracellular space] + calcium [cytosol] | several | - | Slc24a1 or Slc24a2 or Slc24a3 or Slc24a4 or Slc24a5 | -
Ca ATPase | atp c10h12n5o13p3 [cytosol] + h2o [cytosol] + 2 calcium [cytosol] => phosphate [cytosol] + H+ [extracellular space] + adp c10h12n5o10p2 [cytosol] + 2 calcium [extracellular space] | several | - | Atp2b2 or Atp2b4 or Atp2b1 or Atp2b3 | -
Coprostanol ABC bile acid transporter | atp c10h12n5o13p3 [cytosol] + h2o [cytosol] + coprostanol [cytosol] => H+ [cytosol] + phosphate [cytosol] + adp c10h12n5o10p2 [cytosol] + coprostanol [extracellular space] | several | - | Abcc3 or Abcb11 or Abcc2 or Abcc4 | -
Coprostanol transport via sodium cotransport | 2 sodium [extracellular space] + coprostanol [extracellular space] => 2 sodium [cytosol] + coprostanol [cytosol] | several | - | Slc10a1 or Slc10a2 | -
Creatine transport (sodium symport) (2:1) | 2 sodium [extracellular space] + creatine cytosol [extracellular space] <=> creatine cytosol [cytosol] + 2 sodium [cytosol] | several | - | Slc6a8 | -
Neurotransmitter:Sodium Symporter (NSS) TCDB:2.A.22.3.4 | creatine cytosol [cytosol] <=> creatine cytosol [extracellular space] | several | - | Slc6a8 | -
Copper transport (uniport) | copper [extracellular space] => copper [cytosol] | several | - | Slc31a2 or Slc31a1 | -
Copper ATPase, golgi | atp c10h12n5o13p3 [cytosol] + h2o [cytosol] + copper [cytosol] => phosphate [cytosol] + H+ [extracellular space] + adp c10h12n5o10p2 [cytosol] + copper [extracellular space] | several | - | Atp7a or Atp7b | -
Dopa Transport by Ent4 | H+ [extracellular space] + dopaminium(1+) [extracellular space] <=> H+ [cytosol] + dopaminium(1+) [cytosol] | several | - | Slc29a3 or Slc29a4 | -
Dopamine secretion via secretory vesicle (ATP driven) | 2 atp c10h12n5o13p3 [cytosol] + 2 h2o [cytosol] + 3 dopaminium(1+) [cytosol] => 2 H+ [cytosol] + 2 phosphate [cytosol] + 2 adp c10h12n5o10p2 [cytosol] + 3 dopaminium(1+) [extracellular space] | several | - | Slc18a1 or Slc18a2 | -
fatty acid transport via diffusion | eicosatetranoic acid [extracellular space] <=> eicosatetranoic acid [cytosol] | several | - | Slc27a1 or Slc27a2 or Slc27a3 or Slc27a4 or Slc27a5 or Slc27a6 | -
HMR 0359 | atp c10h12n5o13p3 [cytosol] + h2o [cytosol] + eicosatetranoic acid [cytosol] => H+ [cytosol] + phosphate [cytosol] + adp c10h12n5o10p2 [cytosol] + eicosatetranoic acid [extracellular space] | several | - | Abca1 | -
fatty acid transport via diffusion | elaidic acid [extracellular space] <=> elaidic acid [cytosol] | several | - | Slc27a1 or Slc27a2 or Slc27a3 or Slc27a4 or Slc27a5 or Slc27a6 | -
ATP-binding Cassette (ABC) TCDB:3.A.1.211.1 | atp c10h12n5o13p3 [cytosol] + h2o [cytosol] + elaidic acid [cytosol] => H+ [cytosol] + phosphate [cytosol] + adp c10h12n5o10p2 [cytosol] + elaidic acid [extracellular space] | several | - | Abca1 | -
fatty acid electroneutral transport | sodium [cytosol] + nervonic acid [cytosol] <=> sodium [extracellular space] + nervonic acid [extracellular space] | several | - | Slc27a3 or Slc27a4 or Slc27a1 or Slc27a2 or Slc27a5 or Slc27a6 | -
Transport of 15-Tetracosenoate, Diffusion | atp c10h12n5o13p3 [cytosol] + h2o [cytosol] + nervonic acid [extracellular space] => H+ [cytosol] + phosphate [cytosol] + adp c10h12n5o10p2 [cytosol] + nervonic acid [cytosol] | several | - | Slc27a1 or Slc27a2 or Slc27a3 or Slc27a4 or Slc27a5 or Slc27a6 | -
Transport of Bile Acid, Sulfochenodeoxycholate, Active Transport | atp c10h12n5o13p3 [cytosol] + h2o [cytosol] + sulfochenodeoxycholate [cytosol] => H+ [cytosol] + phosphate [cytosol] + adp c10h12n5o10p2 [cytosol] + sulfochenodeoxycholate [extracellular space] | several | - | Abcc3 or Abcc4 or Abcc2 or Abcg2 | -
Glycoside-Pentoside-Hexuronide (GPH):Cation Symporter TCDB:2.A.28.1.1 | 2 sodium [extracellular space] + sulfochenodeoxycholate [extracellular space] => 2 sodium [cytosol] + sulfochenodeoxycholate [cytosol] | several | - | Slc10a1 | -
HMR 0191 | tridecanoic acid [extracellular space] <=> tridecanoic acid [cytosol] | several | - | Slc27a6 or Fabp3 or Slc27a1 or Cd36 or Slc27a3 or LOC100754451 or Fabp1 or Fabp7 or Fabp5 or Slc27a4 or Fabp6 or Fabp4 or Fabp12 or Fabp9 | -
HMR 0194 | atp c10h12n5o13p3 [cytosol] + h2o [cytosol] + tridecanoic acid [cytosol] => H+ [cytosol] + phosphate [cytosol] + adp c10h12n5o10p2 [cytosol] + tridecanoic acid [extracellular space] | several | - | Abca1 | -
HMR 0203 | 7z-tetradecenoic acid [extracellular space] <=> 7z-tetradecenoic acid [cytosol] | several | - | Slc27a6 or Fabp3 or Slc27a1 or Cd36 or Slc27a3 or LOC100754451 or Fabp1 or Fabp7 or Fabp5 or Slc27a4 or Fabp6 or Fabp4 or Fabp12 or Fabp9 | -
HMR 0207 | atp c10h12n5o13p3 [cytosol] + h2o [cytosol] + 7z-tetradecenoic acid [cytosol] => H+ [cytosol] + phosphate [cytosol] + adp c10h12n5o10p2 [cytosol] + 7z-tetradecenoic acid [extracellular space] | several | - | Abca1 | -
HMR 0208 | 5z-tetradecenoic acid [extracellular space] <=> 5z-tetradecenoic acid [cytosol] | several | - | Slc27a6 or Fabp3 or Slc27a1 or Cd36 or Slc27a3 or LOC100754451 or Fabp1 or Fabp7 or Fabp5 or Slc27a4 or Fabp6 or Fabp4 or Fabp12 or Fabp9 | -
HMR 0211 | atp c10h12n5o13p3 [cytosol] + h2o [cytosol] + 5z-tetradecenoic acid [cytosol] => H+ [cytosol] + phosphate [cytosol] + adp c10h12n5o10p2 [cytosol] + 5z-tetradecenoic acid [extracellular space] | several | - | Abca1 | -
HMR 0232 | 7z-hexadecenoic acid [extracellular space] <=> 7z-hexadecenoic acid [cytosol] | several | - | Slc27a6 or Fabp3 or Slc27a1 or Cd36 or Slc27a3 or LOC100754451 or Fabp1 or Fabp7 or Fabp5 or Slc27a4 or Fabp6 or Fabp4 or Fabp12 or Fabp9 | -
HMR 0235 | atp c10h12n5o13p3 [cytosol] + h2o [cytosol] + 7z-hexadecenoic acid [cytosol] => H+ [cytosol] + phosphate [cytosol] + adp c10h12n5o10p2 [cytosol] + 7z-hexadecenoic acid [extracellular space] | several | - | Abca1 | -
HMR 0240 | 10z-heptadecenoic acid [extracellular space] <=> 10z-heptadecenoic acid [cytosol] | several | - | Slc27a6 or Fabp3 or Slc27a1 or Cd36 or Slc27a3 or LOC100754451 or Fabp1 or Fabp7 or Fabp5 or Slc27a4 or Fabp6 or Fabp4 or Fabp12 or Fabp9 | -
HMR 0243 | atp c10h12n5o13p3 [cytosol] + h2o [cytosol] + 10z-heptadecenoic acid [cytosol] => H+ [cytosol] + phosphate [cytosol] + adp c10h12n5o10p2 [cytosol] + 10z-heptadecenoic acid [extracellular space] | several | - | Abca1 | -
HMR 0244 | 9z-heptadecenoic acid [extracellular space] <=> 9z-heptadecenoic acid [cytosol] | several | - | Slc27a6 or Fabp3 or Slc27a1 or Cd36 or Slc27a3 or LOC100754451 or Fabp1 or Fabp7 or Fabp5 or Slc27a4 or Fabp6 or Fabp4 or Fabp12 or Fabp9 | -
HMR 0247 | atp c10h12n5o13p3 [cytosol] + h2o [cytosol] + 9z-heptadecenoic acid [cytosol] => H+ [cytosol] + phosphate [cytosol] + adp c10h12n5o10p2 [cytosol] + 9z-heptadecenoic acid [extracellular space] | several | - | Abca1 | -
HMR 0254 | 13z-octadecenoic acid [extracellular space] <=> 13z-octadecenoic acid [cytosol] | several | - | Slc27a6 or Fabp3 or Slc27a1 or Cd36 or Slc27a3 or LOC100754451 or Fabp1 or Fabp7 or Fabp5 or Slc27a4 or Fabp6 or Fabp4 or Fabp12 or Fabp9 | -
HMR 0257 | atp c10h12n5o13p3 [cytosol] + h2o [cytosol] + 13z-octadecenoic acid [cytosol] => H+ [cytosol] + phosphate [cytosol] + adp c10h12n5o10p2 [cytosol] + 13z-octadecenoic acid [extracellular space] | several | - | Abca1 | -
HMR 0270 | 7z-octadecenoic acid [extracellular space] <=> 7z-octadecenoic acid [cytosol] | several | - | Slc27a6 or Fabp3 or Slc27a1 or Cd36 or Slc27a3 or LOC100754451 or Fabp1 or Fabp7 or Fabp5 or Slc27a4 or Fabp6 or Fabp4 or Fabp12 or Fabp9 | -
HMR 0273 | atp c10h12n5o13p3 [cytosol] + h2o [cytosol] + 7z-octadecenoic acid [cytosol] => H+ [cytosol] + phosphate [cytosol] + adp c10h12n5o10p2 [cytosol] + 7z-octadecenoic acid [extracellular space] | several | - | Abca1 | -
HMR 0278 | nonadecanoic acid [extracellular space] <=> nonadecanoic acid [cytosol] | several | - | Slc27a6 or Fabp3 or Slc27a1 or Cd36 or Slc27a3 or LOC100754451 or Fabp1 or Fabp7 or Fabp5 or Slc27a4 or Fabp6 or Fabp4 or Fabp12 or Fabp9 | -
HMR 0281 | atp c10h12n5o13p3 [cytosol] + h2o [cytosol] + nonadecanoic acid [cytosol] => H+ [cytosol] + phosphate [cytosol] + adp c10h12n5o10p2 [cytosol] + nonadecanoic acid [extracellular space] | several | - | Abca1 | -
HMR 0288 | 13z-eicosenoic acid [extracellular space] <=> 13z-eicosenoic acid [cytosol] | several | - | Slc27a6 or Fabp3 or Slc27a1 or Cd36 or Slc27a3 or LOC100754451 or Fabp1 or Fabp7 or Fabp5 or Slc27a4 or Fabp6 or Fabp4 or Fabp12 or Fabp9 | -
HMR 0291 | atp c10h12n5o13p3 [cytosol] + h2o [cytosol] + 13z-eicosenoic acid [cytosol] => H+ [cytosol] + phosphate [cytosol] + adp c10h12n5o10p2 [cytosol] + 13z-eicosenoic acid [extracellular space] | several | - | Abca1 | -
HMR 0296 | 9z-eicosenoic acid [extracellular space] <=> 9z-eicosenoic acid [cytosol] | several | - | Slc27a6 or Fabp3 or Slc27a1 or Cd36 or Slc27a3 or LOC100754451 or Fabp1 or Fabp7 or Fabp5 or Slc27a4 or Fabp6 or Fabp4 or Fabp12 or Fabp9 | -
HMR 0299 | atp c10h12n5o13p3 [cytosol] + h2o [cytosol] + 9z-eicosenoic acid [cytosol] => H+ [cytosol] + phosphate [cytosol] + adp c10h12n5o10p2 [cytosol] + 9z-eicosenoic acid [extracellular space] | several | - | Abca1 | -
HMR 0300 | 8z,11z-eicosadienoic acid [extracellular space] <=> 8z,11z-eicosadienoic acid [cytosol] | several | - | Slc27a6 or Fabp3 or Slc27a1 or Cd36 or Slc27a3 or LOC100754451 or Fabp1 or Fabp7 or Fabp5 or Slc27a4 or Fabp6 or Fabp4 or Fabp12 or Fabp9 | -
HMR 0303 | atp c10h12n5o13p3 [cytosol] + h2o [cytosol] + 8z,11z-eicosadienoic acid [cytosol] => H+ [cytosol] + phosphate [cytosol] + adp c10h12n5o10p2 [cytosol] + 8z,11z-eicosadienoic acid [extracellular space] | several | - | Abca1 | -
HMR 0304 | 5z,8z,11z-eicosatrienoic acid [extracellular space] <=> 5z,8z,11z-eicosatrienoic acid [cytosol] | several | - | Slc27a6 or Fabp3 or Slc27a1 or Cd36 or Slc27a3 or LOC100754451 or Fabp1 or Fabp7 or Fabp5 or Slc27a4 or Fabp6 or Fabp4 or Fabp12 or Fabp9 | -
HMR 0307 | atp c10h12n5o13p3 [cytosol] + h2o [cytosol] + 5z,8z,11z-eicosatrienoic acid [cytosol] => H+ [cytosol] + phosphate [cytosol] + adp c10h12n5o10p2 [cytosol] + 5z,8z,11z-eicosatrienoic acid [extracellular space] | several | - | Abca1 | -
HMR 0308 | heneicosanoic acid [extracellular space] <=> heneicosanoic acid [cytosol] | several | - | Slc27a6 or Fabp3 or Slc27a1 or Cd36 or Slc27a3 or LOC100754451 or Fabp1 or Fabp7 or Fabp5 or Slc27a4 or Fabp6 or Fabp4 or Fabp12 or Fabp9 | -
HMR 0311 | atp c10h12n5o13p3 [cytosol] + h2o [cytosol] + heneicosanoic acid [cytosol] => H+ [cytosol] + phosphate [cytosol] + adp c10h12n5o10p2 [cytosol] + heneicosanoic acid [extracellular space] | several | - | Abca1 | -
HMR 0322 | 11z-docosenoic acid [extracellular space] <=> 11z-docosenoic acid [cytosol] | several | - | Slc27a6 or Fabp3 or Slc27a1 or Cd36 or Slc27a3 or LOC100754451 or Fabp1 or Fabp7 or Fabp5 or Slc27a4 or Fabp6 or Fabp4 or Fabp12 or Fabp9 | -
HMR 0325 | atp c10h12n5o13p3 [cytosol] + h2o [cytosol] + 11z-docosenoic acid [cytosol] => H+ [cytosol] + phosphate [cytosol] + adp c10h12n5o10p2 [cytosol] + 11z-docosenoic acid [extracellular space] | several | - | Abca1 | -
HMR 0326 | tricosanoic acid [extracellular space] <=> tricosanoic acid [cytosol] | several | - | Slc27a6 or Fabp3 or Slc27a1 or Cd36 or Slc27a3 or LOC100754451 or Fabp1 or Fabp7 or Fabp5 or Slc27a4 or Fabp6 or Fabp4 or Fabp12 or Fabp9 | -
HMR 0329 | atp c10h12n5o13p3 [cytosol] + h2o [cytosol] + tricosanoic acid [cytosol] => H+ [cytosol] + phosphate [cytosol] + adp c10h12n5o10p2 [cytosol] + tricosanoic acid [extracellular space] | several | - | Abca1 | -
HMR 0344 | 17z-hexacosenoic acid [extracellular space] <=> 17z-hexacosenoic acid [cytosol] | several | - | Slc27a6 or Fabp3 or Slc27a1 or Cd36 or Slc27a3 or LOC100754451 or Fabp1 or Fabp7 or Fabp5 or Slc27a4 or Fabp6 or Fabp4 or Fabp12 or Fabp9 | -
HMR 0347 | atp c10h12n5o13p3 [cytosol] + h2o [cytosol] + 17z-hexacosenoic acid [cytosol] => H+ [cytosol] + phosphate [cytosol] + adp c10h12n5o10p2 [cytosol] + 17z-hexacosenoic acid [extracellular space] | several | - | Abca1 | -
HMR 0380 | 11z,14z,17z-eicosatrienoic acid [extracellular space] <=> 11z,14z,17z-eicosatrienoic acid [cytosol] | several | - | Slc27a6 or Fabp3 or Slc27a1 or Cd36 or Slc27a3 or LOC100754451 or Fabp1 or Fabp7 or Fabp5 or Slc27a4 or Fabp6 or Fabp4 or Fabp12 or Fabp9 | -
HMR 0383 | atp c10h12n5o13p3 [cytosol] + h2o [cytosol] + 11z,14z,17z-eicosatrienoic acid [cytosol] => H+ [cytosol] + phosphate [cytosol] + adp c10h12n5o10p2 [cytosol] + 11z,14z,17z-eicosatrienoic acid [extracellular space] | several | - | Abca1 | -
HMR 0384 | 13z,16z,19z-docosatrienoic acid [extracellular space] <=> 13z,16z,19z-docosatrienoic acid [cytosol] | several | - | Slc27a6 or Fabp3 or Slc27a1 or Cd36 or Slc27a3 or LOC100754451 or Fabp1 or Fabp7 or Fabp5 or Slc27a4 or Fabp6 or Fabp4 or Fabp12 or Fabp9 | -
HMR 0387 | atp c10h12n5o13p3 [cytosol] + h2o [cytosol] + 13z,16z,19z-docosatrienoic acid [cytosol] => H+ [cytosol] + phosphate [cytosol] + adp c10h12n5o10p2 [cytosol] + 13z,16z,19z-docosatrienoic acid [extracellular space] | several | - | Abca1 | -
HMR 0388 | 10z,13z,16z,19z-docosatetraenoic acid [extracellular space] <=> 10z,13z,16z,19z-docosatetraenoic acid [cytosol] | several | - | Slc27a6 or Fabp3 or Slc27a1 or Cd36 or Slc27a3 or LOC100754451 or Fabp1 or Fabp7 or Fabp5 or Slc27a4 or Fabp6 or Fabp4 or Fabp12 or Fabp9 | -
HMR 0391 | atp c10h12n5o13p3 [cytosol] + h2o [cytosol] + 10z,13z,16z,19z-docosatetraenoic acid [cytosol] => H+ [cytosol] + phosphate [cytosol] + adp c10h12n5o10p2 [cytosol] + 10z,13z,16z,19z-docosatetraenoic acid [extracellular space] | several | - | Abca1 | -
HMR 0392 | 12z,15z,18z,21z-tetracosatetraenoic acid [extracellular space] <=> 12z,15z,18z,21z-tetracosatetraenoic acid [cytosol] | several | - | Slc27a6 or Fabp3 or Slc27a1 or Cd36 or Slc27a3 or LOC100754451 or Fabp1 or Fabp7 or Fabp5 or Slc27a4 or Fabp6 or Fabp4 or Fabp12 or Fabp9 | -
HMR 0395 | atp c10h12n5o13p3 [cytosol] + h2o [cytosol] + 12z,15z,18z,21z-tetracosatetraenoic acid [cytosol] => H+ [cytosol] + phosphate [cytosol] + adp c10h12n5o10p2 [cytosol] + 12z,15z,18z,21z-tetracosatetraenoic acid [extracellular space] | several | - | Abca1 | -
HMR 0428 | 11z,14z-eicosadienoic acid [extracellular space] <=> 11z,14z-eicosadienoic acid [cytosol] | several | - | Slc27a6 or Fabp3 or Slc27a1 or Cd36 or Slc27a3 or LOC100754451 or Fabp1 or Fabp7 or Fabp5 or Slc27a4 or Fabp6 or Fabp4 or Fabp12 or Fabp9 | -
HMR 0431 | atp c10h12n5o13p3 [cytosol] + h2o [cytosol] + 11z,14z-eicosadienoic acid [cytosol] => H+ [cytosol] + phosphate [cytosol] + adp c10h12n5o10p2 [cytosol] + 11z,14z-eicosadienoic acid [extracellular space] | several | - | Abca1 | -
HMR 0432 | 13z,16z-docosadienoic acid [extracellular space] <=> 13z,16z-docosadienoic acid [cytosol] | several | - | Slc27a6 or Fabp3 or Slc27a1 or Cd36 or Slc27a3 or LOC100754451 or Fabp1 or Fabp7 or Fabp5 or Slc27a4 or Fabp6 or Fabp4 or Fabp12 or Fabp9 | -
HMR 0435 | atp c10h12n5o13p3 [cytosol] + h2o [cytosol] + 13z,16z-docosadienoic acid [cytosol] => H+ [cytosol] + phosphate [cytosol] + adp c10h12n5o10p2 [cytosol] + 13z,16z-docosadienoic acid [extracellular space] | several | - | Abca1 | -
HMR 0436 | 10z,13z,16z-docosatriynoic acid [extracellular space] <=> 10z,13z,16z-docosatriynoic acid [cytosol] | several | - | Slc27a6 or Fabp3 or Slc27a1 or Cd36 or Slc27a3 or LOC100754451 or Fabp1 or Fabp7 or Fabp5 or Slc27a4 or Fabp6 or Fabp4 or Fabp12 or Fabp9 | -
HMR 0439 | atp c10h12n5o13p3 [cytosol] + h2o [cytosol] + 10z,13z,16z-docosatriynoic acid [cytosol] => H+ [cytosol] + phosphate [cytosol] + adp c10h12n5o10p2 [cytosol] + 10z,13z,16z-docosatriynoic acid [extracellular space] | several | - | Abca1 | -
Isochenodeoxycholic acid ABC bile acid transporter | atp c10h12n5o13p3 [cytosol] + h2o [cytosol] + isochenodeoxycholic acid; 3beta,7alpha-dihydroxy-5beta-cholanic acid [cytosol] => H+ [cytosol] + phosphate [cytosol] + adp c10h12n5o10p2 [cytosol] + isochenodeoxycholic acid; 3beta,7alpha-dihydroxy-5beta-cholanic acid [extracellular space] | several | - | Abcc3 or Abcb11 or Abcc2 or Abcc4 | -
Isochenodeoxycholic acid transport via sodium cotransport | 2 sodium [extracellular space] + isochenodeoxycholic acid; 3beta,7alpha-dihydroxy-5beta-cholanic acid [extracellular space] => 2 sodium [cytosol] + isochenodeoxycholic acid; 3beta,7alpha-dihydroxy-5beta-cholanic acid [cytosol] | several | - | Slc10a1 or Slc10a2 | -
Isocholic acid ABC bile acid transporter | atp c10h12n5o13p3 [cytosol] + h2o [cytosol] + isochenodeoxycholic acid; 3beta,7alpha,12alpha-trihydroxy-5beta-cholanic acid [cytosol] => H+ [cytosol] + phosphate [cytosol] + adp c10h12n5o10p2 [cytosol] + isochenodeoxycholic acid; 3beta,7alpha,12alpha-trihydroxy-5beta-cholanic acid [extracellular space] | several | - | Abcc3 or Abcb11 or Abcc2 or Abcc4 | -
Isocholic acid transport via sodium cotransport | 2 sodium [extracellular space] + isochenodeoxycholic acid; 3beta,7alpha,12alpha-trihydroxy-5beta-cholanic acid [extracellular space] => 2 sodium [cytosol] + isochenodeoxycholic acid; 3beta,7alpha,12alpha-trihydroxy-5beta-cholanic acid [cytosol] | several | - | Slc10a1 or Slc10a2 | -
Mg influx via ion channel | magnesium [extracellular space] => magnesium [cytosol] | several | - | Trpm6 or Trpm7 | -
magnesium efflux, sodium dependent | sodium [extracellular space] + magnesium [cytosol] => sodium [cytosol] + magnesium [extracellular space] | several | - | Slc41a1 | -
Transport by Pcft into the cell | H+ [extracellular space] + 5,10-methylenetetrahydrofolate [extracellular space] => H+ [cytosol] + 5,10-methylenetetrahydrofolate [cytosol] | several | - | Slc46a1 | -
Transport by ABCa11 into Extracellular Space | atp c10h12n5o13p3 [cytosol] + h2o [cytosol] + 5,10-methylenetetrahydrofolate [cytosol] => H+ [cytosol] + phosphate [cytosol] + adp c10h12n5o10p2 [cytosol] + 5,10-methylenetetrahydrofolate [extracellular space] | several | - | Abcc1 or Abcc2 or Abcc5 or Abcg2 | -
Heme Transport by ABCg2 | atp c10h12n5o13p3 [cytosol] + h2o [cytosol] + protoheme c34h30fen4o4 [cytosol] => H+ [cytosol] + phosphate [cytosol] + adp c10h12n5o10p2 [cytosol] + protoheme c34h30fen4o4 [extracellular space] | several | - | Abcg2 | -
heme transport | protoheme c34h30fen4o4 [extracellular space] <=> protoheme c34h30fen4o4 [cytosol] | several | - | Slc46a1 or Lrp1 or Slc48a1 or Flvcr1 | -
phosphatidylserine flippase | atp c10h12n5o13p3 [cytosol] + h2o [cytosol] + phosphatidylserine [extracellular space] => H+ [cytosol] + phosphate [cytosol] + adp c10h12n5o10p2 [cytosol] + phosphatidylserine [cytosol] | several | - | Atp8a1 or Atp10a | -
Phosphatidylserine Transport by ABCa1 | atp c10h12n5o13p3 [cytosol] + h2o [cytosol] + phosphatidylserine [cytosol] => H+ [cytosol] + phosphate [cytosol] + adp c10h12n5o10p2 [cytosol] + phosphatidylserine [extracellular space] | several | - | Abca1 | -
Ursocholic acid ABC bile acid transporter | atp c10h12n5o13p3 [cytosol] + h2o [cytosol] + ursocholic acid; 3alpha,7beta,12alpha-trihydroxy-5beta-cholan-24-oic acid; 3alpha,7beta,12alpha-trihydroxy-5beta-cholanic acid; 7beta-hydroxyisocholic acid; 7-epicholic acid [cytosol] => H+ [cytosol] + phosphate [cytosol] + adp c10h12n5o10p2 [cytosol] + ursocholic acid; 3alpha,7beta,12alpha-trihydroxy-5beta-cholan-24-oic acid; 3alpha,7beta,12alpha-trihydroxy-5beta-cholanic acid; 7beta-hydroxyisocholic acid; 7-epicholic acid [extracellular space] | several | - | Abcc3 or Abcb11 or Abcc2 or Abcc4 | -
Ursocholic acid transport via sodium cotransport | 2 sodium [extracellular space] + ursocholic acid; 3alpha,7beta,12alpha-trihydroxy-5beta-cholan-24-oic acid; 3alpha,7beta,12alpha-trihydroxy-5beta-cholanic acid; 7beta-hydroxyisocholic acid; 7-epicholic acid [extracellular space] => 2 sodium [cytosol] + ursocholic acid; 3alpha,7beta,12alpha-trihydroxy-5beta-cholan-24-oic acid; 3alpha,7beta,12alpha-trihydroxy-5beta-cholanic acid; 7beta-hydroxyisocholic acid; 7-epicholic acid [cytosol] | several | - | Slc10a1 or Slc10a2 | -
Vitamin D3 release | calciol; (+)-vitamin d3 [cytosol] <=> calciol; (+)-vitamin d3 [extracellular space] | several | - | - | -
Vitamin D3 uptake | calciol; (+)-vitamin d3 [extracellular space] => calciol; (+)-vitamin d3 [cytosol] | several | - | Got2 or Cd36 | -
Zinc (Zn2+)-Iron (Fe2+) Permease (ZIP), TCDB:2.A.55.2.3 | H+ [extracellular space] + zinc [extracellular space] => H+ [cytosol] + zinc [cytosol] | several | - | Slc39a12 or Slc39a4 or Slc30a8 or Slc30a10 or Slc39a13 or Slc39a8 or Slc39a14 or Slc11a1 or Slc39a9 or Slc39a6 or Slc39a5 or Slc39a3 or Slc39a11 or Slc39a10 or Slc39a1 or Slc30a9 | -
Zinc extracellular transport | zinc [cytosol] => zinc [extracellular space] | several | - | Slc30a4 or Slc30a1 | -